Galactose metabolism in an organism or community that the file does not name
Subsystem of SRR9275262.asm1 (Gibbons-Lab/2021_microbiome_course_data), a genome-scale metabolic model of an organism or community that the file does not name. It holds 5 reactions and 5 genes.
The model file names no subsystems; reactions are grouped by the subsystem or pathway that their identifiers have in BiGG, VMH, KEGG or MetaCyc, so a group may be only a fragment of its pathway.

1. Galactose-6-phosphate isomerase
   D-Galactose 6-phosphate ⇌ D-Tagatose 6-phosphate  (cytosol)
   Genes: k141_115_38
   MetaNetX MNXR99928

2. CT6PT
   CTP + D-Tagatose 6-phosphate → CDP + H+ + D-Tagatose 1,6-biphosphate  (cytosol)
   Genes: k141_143_254

3. UT6PT
   D-Tagatose 6-phosphate + UTP → H+ + D-Tagatose 1,6-biphosphate + UDP  (cytosol)
   Genes: k141_143_254

4. Aldose 1-epimerase (galactose), EC 5.1.3.3
   Beta D-Galactose → D-Galactose  (cytosol)
   Genes: k141_100_30 or k141_115_28
   Rhea 28675, 28676; MetaNetX MNXR99987

5. Raffinose galactohydrolase, EC 3.2.1.22
   H2O + Raffinose → D-Galactose + Sucrose  (cytosol)
   Genes: k141_109_23
   KEGG R01103, R06070; MetaNetX MNXR103419